One subsystem of Path2Models BMID000000141050, a genome-scale metabolic model of Clostridium kluyveri (strain NBRC 12016): 1 reaction and 2 genes.
The model assigns no subsystems; reactions are grouped by the KEGG pathway of their KEGG reaction, so a group may be only a fragment of its pathway. Arrows are two-way because the pipeline did not curate directions.

- H(+) + NADH(2-) + 3-oxoadipyl-CoA(5-) <-> 3-hydroxyadipyl-CoA + NAD(+) in the intracellular. (S)-3-hydroxyacyl-CoA:NAD+ oxidoreductase (EC 1.1.1.157, 1.1.1.35), encoded by CKR_0403 or CKR_2486.

Subsystem: Caprolactam degradation